Histidine metabolism in an organism or community that the file does not name
Subsystem of SRR9205695.asm1 (Gibbons-Lab/2021_microbiome_course_data), a genome-scale metabolic model of an organism or community that the file does not name. It holds 21 reactions and 15 genes.
The model file names no subsystems; reactions are grouped by the subsystem or pathway that their identifiers have in BiGG, VMH, KEGG or MetaCyc, so a group may be only a fragment of its pathway.

- Allantoate + H2O ⇌ (-)-Ureidoglycolate + Urea in the cytosol. Allantoate amidinohydrolase  reversible (EC 3.5.3.4), no gene assigned.
- N-Formyl-L-glutamate + H2O → Formate + L-Glutamate + H+ in the cytosol. N-Formyl-L-glutamate amidohydrolase (EC 3.5.1.68), no gene assigned.
- L-Glutamate + 3-(Imidazol-4-yl)-2-oxopropyl phosphate → 2-Oxoglutarate + L-Histidinol phosphate in the cytosol. Histidinol-phosphate transaminase (EC 2.6.1.9), encoded by k141_27_30.
- H2O + L-Histidinol phosphate → L-Histidinol + Phosphate in the cytosol. Histidinol-phosphatase (EC 3.1.3.15), encoded by k141_27_31 or k141_37_19.
- H2O + L-Histidinol + 2 NAD+ → 3 H+ + L-Histidine + 2 NADH in the cytosol. Histidinol dehydrogenase, cytosol (EC 1.1.1.23), encoded by k141_27_29.
- L-Histidine → Ammonium + Urocanate in the cytosol. Histidase r (EC 4.3.1.3), encoded by k141_52_15.
- H2O + Urocanate → 4-Imidazolone-5-propanoate in the cytosol. Urocanase (EC 4.2.1.49), encoded by k141_52_14.
- 4-Imidazolone-5-propanoate + H2O → N-Formimino-L-glutamate in the cytosol. 4 Imidazolone 5 propanoate propionase, encoded by k141_52_16.
- H2O + N-Formimino-L-glutamate → Formamide + L-Glutamate in the cytosol. N Formimino L glutamate formiminohydrolase, no gene assigned.
- 4-Imidazolone-5-propanoate + H2O → N-Formimidoyl-L-glutamate in the cytosol. Imidazolonepropionase (EC 3.5.2.7), encoded by k141_52_16.
- N-Formimidoyl-L-glutamate + 5,6,7,8-Tetrahydrofolate → 5-Formiminotetrahydrofolate + L-Glutamate in the cytosol. Formimidoyltransferase cyclodeaminase (EC 2.1.2.5, 4.3.1.4), encoded by k141_52_13.
- H2O + L-Histidinol + 2 NAD+ → 3 H+ + L-Histidine + 2 NADH in the cytosol. Histidinol dehydrogenase (EC 1.1.1.23), encoded by k141_27_29.
- L-Histidinol + NAD+ ⇌ H+ + L-histidinal + NADH in the cytosol. Histidinol dehydrogenase step (Histidinal forming), encoded by k141_27_29.
- H2O + L-histidinal + NAD+ → 2 H+ + L-Histidine + NADH in the cytosol. Histidinol dehydrogenase (histidine forming), encoded by k141_27_29.
- ATP + Alpha-D-Ribose 5-phosphate ⇌ AMP + H+ + 5-Phospho-alpha-D-ribose 1-diphosphate in the cytosol. Phosphoribosylpyrophosphate synthetase (EC 2.7.6.1), encoded by k141_26_34.
- ATP + 5-Phospho-alpha-D-ribose 1-diphosphate → Diphosphate + 1-(5-Phosphoribosyl)-ATP in the cytosol. ATP phosphoribosyltransferase (EC 2.4.2.17), encoded by k141_27_28.
- H2O + 1-(5-Phosphoribosyl)-ATP → H+ + Diphosphate + 1-(5-Phosphoribosyl)-AMP in the cytosol. Phosphoribosyl-ATP pyrophosphatase (EC 3.6.1.31), encoded by k141_27_29 or k141_27_35 or k141_37_63.
- H2O + 1-(5-Phosphoribosyl)-AMP → 1-(5-Phosphoribosyl)-5-[(5-phosphoribosylamino)methylideneamino]imidazole-4-carboxamide in the cytosol. Phosphoribosyl-AMP cyclohydrolase (EC 3.5.4.19), encoded by k141_27_29 or k141_27_35.
- 1-(5-Phosphoribosyl)-5-[(5-phosphoribosylamino)methylideneamino]imidazole-4-carboxamide ⇌ 5-[(5-phospho-1-deoxyribulos-1-ylamino)methylideneamino]-1-(5-phosphoribosyl)imidazole-4-carboxamide in the cytosol. 1-(5-phosphoribosyl)-5-[(5-phosphoribosylamino)methylideneamino)imidazole-4-carboxamide isomerase (EC 5.3.1.16), encoded by k141_27_33 or k141_27_34.
- L-Glutamine + 5-[(5-phospho-1-deoxyribulos-1-ylamino)methylideneamino]-1-(5-phosphoribosyl)imidazole-4-carboxamide → 5-Amino-1-(5-Phospho-D-ribosyl)imidazole-4-carboxamide + D-erythro-1-(Imidazol-4-yl)glycerol 3-phosphate + L-Glutamate + H+ in the cytosol. Imidazole-glycerol-3-phosphate synthase (EC 2.4.2.-, 4.1.3.-), encoded by k141_27_32 or k141_27_34 or (k141_27_32 and k141_27_34).
- D-erythro-1-(Imidazol-4-yl)glycerol 3-phosphate → H2O + 3-(Imidazol-4-yl)-2-oxopropyl phosphate in the cytosol. Imidazoleglycerol-phosphate dehydratase (EC 4.2.1.19), encoded by k141_27_31.

Genes: k141_52_16, k141_27_28, k141_52_13, k141_27_29, k141_52_15, k141_27_31, k141_37_19, k141_27_30, k141_27_32, k141_27_34, k141_27_35, k141_37_63, k141_27_33, k141_26_34, k141_52_14